AGORA2 Edwardsiella tarda C07 087: Geraniol degradation
Organism: Edwardsiella tarda C07 087
3 reactions and 9 genes.

- Geranyl diphosphate + H2O <-> (3R)-Linalool + Diphosphate in the cytosol. geranyl-diphosphate diphosphate-lyase [(3R)-linalool-forming], encoded by L1P05_RS06245 [WP_012848134.1] or ETAC_RS06085.
- H2O + NAD+ + trans-Citral <-> Geranic acid + 2 H+ + NADH in the cytosol. geranial:NAD+ oxidoreductase, encoded by WP_015461940.1 or ETAC_RS16025 or WP_015462476.1.
- 3-Hydroxy-3-(4-methylpent-3-en-1-yl)glutaryl-CoA <-> 7-Methyl-3-oxo-6-octenoyl-CoA + Acetate in the cytosol. 3-hydroxy-3-(4-methylpent-3-en-1-yl)glutaryl-CoA acetate-lyase, encoded by L1P05_RS04565 [WP_012847793.1] or ETAC_RS04485 or ETAC_RS06560 or WP_015461329.1.

Genes: L1P05_RS06245, ETAC_RS06085, WP_015461940.1, ETAC_RS16025, WP_015462476.1, L1P05_RS04565, ETAC_RS04485, ETAC_RS06560, WP_015461329.1